A KEGG organism pathway
Organism: Salmonella enterica subsp. enterica serovar Choleraesuis (Prokaryotes > Bacteria > Enterobacteria > Salmonella)
The steps and any description are KEGG's general ones. This genome's genes are matched to them by orthology.

Genes
  rnc (SCH_2576): RNase III, ds RNA [K03685; EC 3.1.26.3]
  orn (SCH_4229): oligoribonuclease [K13288; EC 3.1.-.-]

This pathway is Ribosome biogenesis in eukaryotes - Salmonella enterica subsp. enterica serovar Choleraesuis.
KEGG pathway sec03008
Class: Genetic Information Processing > Translation
